One subsystem of AGORA2 Helicobacter pylori Hp A 5, a genome-scale metabolic model of Helicobacter pylori Hp A 5, version 2.01: 126 reactions and 102 genes.
Reactions are grouped by the subsystem they have in other AGORA2 strains.

- ATP + H2O => ADP + H+ + phosphate in the cytoplasm. Demand for ATP, Cytosolic, no gene assigned. MetaNetX MNXR892.
- => DNA replication in the cytoplasm. DNA replication, encoded by unknown gene and (WP_001151037.1 or AYS52_RS04225) and unknown genes and AYS52_RS03230 and unknown genes and AYS52_RS03800 and AYS52_RS07020 and unknown gene and (AYS52_RS03235 or WP_001181958.1) and unknown genes and (AYS52_RS00450 or WP_000601558.1) and AYS52_RS02935 and unknown genes and AYS52_RS06675 and (AYS52_RS05940 or WP_000482435.1) and (WP_000681422.1 or AYS52_RS00965).
- => Protein biosynthesis in the cytoplasm. Protein biosynthesis, encoded by AYS52_RS05450 and AYS52_RS06275 and AYS52_RS00760 and AYS52_RS06310 and AYS52_RS07550 and AYS52_RS06180 and AYS52_RS05945 and AYS52_RS06220 and AYS52_RS04020 and AYS52_RS05920 and unknown gene and AYS52_RS03490 and unknown gene and AYS52_RS03185 and AYS52_RS01005 and AYS52_RS06915 and AYS52_RS05660 and AYS52_RS05665 and AYS52_RS06215 and AYS52_RS01855 and AYS52_RS01370 and AYS52_RS06245 and AYS52_RS00990 and AYS52_RS07610 and AYS52_RS00150 and AYS52_RS04580 and AYS52_RS06300 and AYS52_RS06250 and AYS52_RS06265 and AYS52_RS04860 and AYS52_RS05640 and AYS52_RS06185 and (AYS52_RS04350 or WP_000561632.1) and AYS52_RS07150 and AYS52_RS07085 and AYS52_RS05710 and AYS52_RS05685 and AYS52_RS05430 and AYS52_RS00790 and AYS52_RS05675 and AYS52_RS01960 and AYS52_RS05460 and AYS52_RS03015 and AYS52_RS00115 and AYS52_RS06170 and AYS52_RS03090 and AYS52_RS05980 and AYS52_RS01000 and AYS52_RS03810 and AYS52_RS06305 and AYS52_RS06270 and AYS52_RS06280 and AYS52_RS00795 and AYS52_RS06260 and AYS52_RS02610 and AYS52_RS05680 and AYS52_RS07625 and AYS52_RS06235 and AYS52_RS03540 and AYS52_RS07735 and AYS52_RS02385 and AYS52_RS06290 and AYS52_RS06190 and AYS52_RS03295 and AYS52_RS06240 and AYS52_RS03010 and (AYS52_RS05225 or WP_000548388.1) and AYS52_RS05935 and AYS52_RS01285 and AYS52_RS06255 and AYS52_RS06195 and AYS52_RS06230 and AYS52_RS01860 and AYS52_RS06225 and AYS52_RS06285 and AYS52_RS06295 and unknown gene.
- => RNA transcription in the cytoplasm. RNA transcription, encoded by (AYS52_RS00815 or WP_000725872.1) and AYS52_RS03925 and AYS52_RS06175 and (AYS52_RS04040 or WP_001877008.1) and AYS52_RS05670 and unknown gene and AYS52_RS05670 and unknown gene and (WP_001112501.1 or AYS52_RS07080) and unknown gene and AYS52_RS06740 and unknown gene and AYS52_RS05435.
Boundary reactions, cytoplasm, leaves the system: 4-Hydroxy-benzyl alcohol; 5-deoxyribose; 5-Methylthio-D-ribose; S-Adenosyl-4-methylthio-2-oxobutanoate; Sodium; Biotin; 5-Deoxyadenosine; L-homocysteine.
Boundary reactions, cytoplasm, both ways: 4,5-dihydroxy-2,3-pentanedione; Produced biomass; Sulfur.
Boundary reactions, extracellular, both ways: 7-Aminoclonazepam; chenodeoxycholate; Acetate; Acetoacetate; Adenine; Adenosylcobalamin; 2-Oxoglutarate; L-alanine; L-alanyl-L-aspartate; L-alanyl-L-glutamine; L-alanyl-L-glutamate; L-alanylglycine; L-alanyl-L-histidine; L-alanyl-L-leucine; L-alanyl-L-threonine; 7-Amino Nitrozepam; D-Arabinose; L-arginine; L-asparagine; L-aspartate; Biotin; Butyrate; benzoate; Benzamide; calcium(2+); L-cysteinylglycine; Chloramphenicol; Cholate; Chloride; Carbon dioxide; Co2+; Cu2+; L-cysteine; Clonazepam; deoxycholic acid; laurate; glycochenodeoxycholate; Fe2+; Fe3+; Folate; Fumarate; D-Galactose; glycocholate; D-glucose; D-gluconate; L-glutamine; L-glutamate; Glycine; Glycyl-L-asparagine; Glycyl-L-aspartate; glycine betaine; Gly-Cys; Glycyl-L-glutamine; Glycyl-L-glutamate; Glycylleucine; Glycyl-L-methionine; Glycylphenylalanine; Glycylproline; Glycyl-L-tyrosine; proton; Water; Hydrogen sulfide; L-histidine; Hypoxanthine; L-isoleucine; potassium; L-lactate; L-leucine; L-lysine; L-malate; D-Methionine; L-methionine; L-methionyl-L-alanine; L-methionine-R-sulfoxide; L-Methionine Sulfoxide; magnesium; Mn2+; Menaquinone 8; Sodium; Nicotinamide; Nitrosochloramphenicol; Ammonium; nickel; Nitrite; Nitrazepam, Benzalin, Neozepam; O2; L-phenylalanine; Protoheme; hydrogenphosphate; Pimelate; (R)-Pantothenate; Diphosphate; L-proline; Putrescine; Pyridoxine; Pyruvate; Riboflavin; L-serine; sulfate; Spermidine; Succinate; Taurine; taurocholate; taurochenodeoxycholate; Taurodeoxycholic acid; Thiamin; Thymidine; tetradecanoate (n-C14:0); Urea; L-valine; Zinc.

Genes: WP_001151037.1, AYS52_RS04225, AYS52_RS03230, AYS52_RS03800, AYS52_RS07020, AYS52_RS03235, WP_001181958.1, AYS52_RS00450, WP_000601558.1, AYS52_RS02935, AYS52_RS06675, AYS52_RS05940, WP_000482435.1, WP_000681422.1, AYS52_RS00965, AYS52_RS05450, AYS52_RS06275, AYS52_RS00760, AYS52_RS06310, AYS52_RS07550, AYS52_RS06180, AYS52_RS05945, AYS52_RS06220, AYS52_RS04020, AYS52_RS05920, AYS52_RS03490, AYS52_RS03185, AYS52_RS01005, AYS52_RS06915, AYS52_RS05660, AYS52_RS05665, AYS52_RS06215, AYS52_RS01855, AYS52_RS01370, AYS52_RS06245, AYS52_RS00990, AYS52_RS07610, AYS52_RS00150, AYS52_RS04580, AYS52_RS06300, AYS52_RS06250, AYS52_RS06265, AYS52_RS04860, AYS52_RS05640, AYS52_RS06185, AYS52_RS04350, WP_000561632.1, AYS52_RS07150, AYS52_RS07085, AYS52_RS05710, AYS52_RS05685, AYS52_RS05430, AYS52_RS00790, AYS52_RS05675, AYS52_RS01960, AYS52_RS05460, AYS52_RS03015, AYS52_RS00115, AYS52_RS06170, AYS52_RS03090, AYS52_RS05980, AYS52_RS01000, AYS52_RS03810, AYS52_RS06305, AYS52_RS06270, AYS52_RS06280, AYS52_RS00795, AYS52_RS06260, AYS52_RS02610, AYS52_RS05680, AYS52_RS07625, AYS52_RS06235, AYS52_RS03540, AYS52_RS07735, AYS52_RS02385, AYS52_RS06290, AYS52_RS06190, AYS52_RS03295, AYS52_RS06240, AYS52_RS03010, AYS52_RS05225, WP_000548388.1, AYS52_RS05935, AYS52_RS01285, AYS52_RS06255, AYS52_RS06195, AYS52_RS06230, AYS52_RS01860, AYS52_RS06225, AYS52_RS06285, AYS52_RS06295, AYS52_RS00815, WP_000725872.1, AYS52_RS03925, AYS52_RS06175, AYS52_RS04040, WP_001877008.1, AYS52_RS05670, WP_001112501.1, AYS52_RS07080, AYS52_RS06740, AYS52_RS05435

Subsystem: Exchange/demand reaction